One subsystem of KBase model GCF_000599985.1, a genome-scale metabolic model of Gilliamella apicola: 9 reactions and 9 genes.
The model file names no subsystems; reactions are grouped by the subsystem or pathway that their identifiers have in BiGG, VMH, KEGG or MetaCyc, so a group may be only a fragment of its pathway.

1. N-Acetyl-D-glucosamine-6-phosphate amidohydrolase, EC 3.5.1.25
   H2O + N-Acetyl-D-glucosamine 6-phosphate <=> Acetate + D-Glucosamine phosphate  (cytosol)
   Genes: nagA [GAPWK_RS13750]

2. D-glucosamine-6-phosphate aminohydrolase (ketol isomerizing), EC 3.5.99.6
   H2O + D-Glucosamine phosphate => NH3 + D-fructose-6-phosphate  (cytosol)
   Genes: nagB [GAPWK_RS13755]

3. D-Glucosamine 1-phosphate 1,6-phosphomutase, EC 5.4.2.10
   D-Glucosamine1-phosphate <=> D-Glucosamine phosphate  (cytosol)
   Genes: glmM [GAPWK_RS00510]

4. UDP-N-acetylmuramate:NADP+ oxidoreductase, EC 1.1.1.158, 1.3.1.98
   NADP + UDP-MurNAc <=> NADPH + H+ + UDP-N-acetylglucosamine enolpyruvate  (cytosol)
   Genes: murB [GAPWK_RS09360]

5. Phosphoenolpyruvate:UDP-N-acetyl-D-glucosamine 1-carboxyvinyl-transferase, EC 2.5.1.7
   UDP-N-acetylglucosamine + Phosphoenolpyruvate <=> Phosphate + UDP-N-acetylglucosamine enolpyruvate  (cytosol)
   Genes: murA [GAPWK_RS01350]

6. chitobiose N-acetylglucosaminohydrolase, EC 3.2.1.52
   H2O + Chitobiose => 2 N-Acetyl-D-glucosamine  (cytosol)
   Genes: GAPWK_RS03535 and GAPWK_RS04890

7. Acetyl-CoA:D-glucosamine-1-phosphate N-acetyltransferase, EC 2.3.1.157
   Acetyl-CoA + D-Glucosamine1-phosphate => CoA + H+ + N-Acetyl-D-glucosamine1-phosphate  (cytosol)
   Genes: GAPWK_RS03065

8. UTP:N-acetyl-alpha-D-glucosamine-1-phosphate uridylyltransferase, EC 2.7.7.23
   UTP + N-Acetyl-D-glucosamine1-phosphate <=> PPi + UDP-N-acetylglucosamine  (cytosol)
   Genes: GAPWK_RS03065

9. UDP-N-acetyl-D-glucosamine 4-epimerase, EC 5.1.3.2, 5.1.3.7
   UDP-N-acetylglucosamine <=> UDP-N-acetyl-D-galactosamine  (cytosol)
   Genes: galE [GAPWK_RS11085]

Genes: galE, nagA, nagB, murB, murA, GAPWK_RS03535, GAPWK_RS04890, GAPWK_RS03065, glmM

Subsystem: Amino sugar and nucleotide sugar metabolism